AGORA2 Bacteroides pyogenes F0041: Arginine and proline metabolism
Organism: Bacteroides pyogenes F0041
17 reactions and 17 genes.

- 5-Deoxyadenosine + H2O → 5-deoxyribose + Adenine in the cytosol. 5-deoxyadenosine nuclosidase, no gene assigned.
- N-acetyl-L-glutamate(2-) + ATP → N-acetyl-L-gamma-glutamyl phosphate(3-) + ADP in the cytosol. acetylglutamate kinase (EC 2.7.2.8), encoded by HMPREF1981_RS12730.
- N(2)-acetyl-L-ornithine + Carbamoyl phosphate → N-Acetyl-L-citrulline + phosphate in the cytosol. N-acetylornithine carbamoyltransferase (EC 2.1.3.9), encoded by HMPREF1981_RS08160.
- N(2)-acetyl-L-ornithine + 2-Oxoglutarate ⇌ 2-acetamido-5-oxopentanoate + L-glutamate in the cytosol. acetylornithine transaminase (EC 2.6.1.11), encoded by HMPREF1981_RS13555.
- ATP + L-glutamate → ADP + L-Glutamate 5-phosphate in the cytosol. glutamate 5-kinase (EC 2.7.2.11), encoded by HMPREF1981_RS08170.
- L-Glutamate 5-phosphate + H+ + NADPH ⇌ L-Glutamate 5-semialdehyde + NADP+ + phosphate in the cytosol. Glutamate-5-semialdehyde dehydrogenase, reversible (EC 1.2.1.41), encoded by HMPREF1981_RS08165.
- L-arginine + H+ → agmatinium(2+) + CO2 in the cytosol. arginine decarboxylase (EC 4.1.1.19), encoded by HMPREF1981_RS12725.
- agmatinium(2+) + H2O → N-Carbamoylputrescine + Ammonium in the cytosol. Agmantine deiminase (EC 3.5.3.12), encoded by HMPREF1981_RS02330.
- 2-Oxoglutarate + erythro-4-hydroxy-L-glutamate(1-) → 4-hydroxy-2-oxoglutarate(2-) + L-glutamate in the cytosol. L-Erythro-4-Hydroxyglutamate:2-Oxoglutarate Aminotransferase (EC 2.6.1.1), encoded by HMPREF1981_RS01620 or HMPREF1981_RS01120 or HMPREF1981_RS11680 or HMPREF1981_RS13015 or HMPREF1981_RS05035.
- 4-hydroxy-2-oxoglutarate(2-) ⇌ glyoxylate + Pyruvate in the cytosol. 2-dehydro-3-deoxy-phosphogluconate aldolase (EC 4.1.2.14), encoded by HMPREF1981_RS03755 and HMPREF1981_RS03755.
- 5-Methylthioadenosine + H2O → 5-Methylthio-D-ribose + Adenine in the cytosol. methylthioadenosine nucleosidase (EC 3.2.2.16), encoded by HMPREF1981_RS04870 and HMPREF1981_RS04870.
- NADP+ + L-proline ⇌ 1-Pyrroline-5-carboxylate + 2 H+ + NADPH in the cytosol. L-ProlineNADP+ 5-oxidoreductase (EC 1.5.1.2), encoded by HMPREF1981_RS13545.
- NAD+ + L-proline → 1-Pyrroline-5-carboxylate + 2 H+ + NADH in the cytosol. L-ProlineNAD+ 5-Oxidoreductase (EC 1.5.1.2, 1.5.99.8), encoded by HMPREF1981_RS13545.
- FAD + L-proline → 1-Pyrroline-5-carboxylate + FADH2 + H+ in the cytosol. Proline Dehydrogenase (EC 1.5.-.-, 1.5.99.8), encoded by HMPREF1981_RS01740.
- trans-4-hydroxy-L-proline + FAD ⇌ L-1-Pyrroline-3-hydroxy-5-carboxylate + FADH2 + H+ in the cytosol. Proline dehydrogenase (trans-4-Hydroxy-L-proline) (EC 1.5.99.8), encoded by HMPREF1981_RS01740.
- Acetyl-CoA + Spermidine → N(1)-acetylspermidinium(2+) + CoA + H+ in the cytosol. Spermidine acetyltransferase (EC 2.3.1.57), encoded by HMPREF1981_RS05045.
- Acetyl-CoA + Spermidine → CoA + H+ + N(8)-acetylspermidinium(2+) in the cytosol. Spermidine acetyltransferase (N8) (EC 2.3.1.57, 2.6.1.29), encoded by HMPREF1981_RS05045.

Genes: HMPREF1981_RS12730, HMPREF1981_RS08160, HMPREF1981_RS13555, HMPREF1981_RS02330, HMPREF1981_RS12725, HMPREF1981_RS03755, HMPREF1981_RS01620, HMPREF1981_RS01120, HMPREF1981_RS11680, HMPREF1981_RS13015, HMPREF1981_RS05035, HMPREF1981_RS08165, HMPREF1981_RS08170, HMPREF1981_RS04870, HMPREF1981_RS13545, HMPREF1981_RS01740, HMPREF1981_RS05045